Degradation of aromatic compounds - Osmerus eperlanus (European smelt)
KEGG pathway oep01220
Organism: Osmerus eperlanus (European smelt) (Eukaryotes > Animals > Fishes > other Teleostei)
The steps and any description are KEGG's general ones. This genome's genes are matched to them by orthology.
Class: Pathway map

[Reactions]
epsilon-Caprolactone => 6-Hydroxyhexanoic acid. epsilon-Caprolactone + H2O <=> 6-Hydroxyhexanoic acid (R03751, EC 3.1.1.17). Catalysed by gluconolactonase: rgn (134007955).
6-Hydroxyhexanoic acid => Adipate semialdehyde. 6-Hydroxyhexanoic acid + NADP+ <=> Adipate semialdehyde + NADPH + H+ (R05231, EC 1.1.1.2). Catalysed by alcohol dehydrogenase (NADP+): akr1a1a (134011897), akr1a1b (134012842).
1-Hydroxymethylnaphthalene => 1-Naphthaldehyde. 1-Hydroxymethylnaphthalene + NAD+ <=> 1-Naphthaldehyde + NADH + H+ (R06917, EC 1.1.1.1). Catalysed by S-(hydroxymethyl)glutathione dehydrogenase / alcohol dehydrogenase: 134027141, adh5 (134032581), 134032596.
(2-Naphthyl)methanol => 2-Naphthaldehyde. (2-Naphthyl)methanol + NAD+ <=> 2-Naphthaldehyde + NADH + H+ (R06927, EC 1.1.1.1). Catalysed by S-(hydroxymethyl)glutathione dehydrogenase / alcohol dehydrogenase: 134027141, adh5, 134032596.
